One subsystem of SRR9274583.asm1 (Gibbons-Lab/2021_microbiome_course_data), a genome-scale metabolic model of an organism or community that the file does not name: 19 reactions and 12 genes.
The model file names no subsystems; reactions are grouped by the subsystem or pathway that their identifiers have in BiGG, VMH, KEGG or MetaCyc, so a group may be only a fragment of its pathway.

- Acetyl-CoA + H2O + 2,3,4,5-Tetrahydrodipicolinate ⇌ N Acetyl L 2 amino 6 oxopimelate + CoA in the cytosol. Tetrahydrodipicolinate acetyltransferase (EC 2.3.1.-, 2.3.1.89), no gene assigned. Rhea 13085, 13086; KEGG R04364; MetaNetX MNXR95864.
- N Acetyl L 2 amino 6 oxopimelate + L-Glutamate → N6 Acetyl LL 2 6 diaminopimelate + 2-Oxoglutarate in the cytosol. Acetyl L L diaminopimelate aminotransferase, encoded by k141_36_128. MetaNetX MNXR95903.
- N6 Acetyl LL 2 6 diaminopimelate + H2O ⇌ LL-2,6-Diaminoheptanedioate + Acetate in the cytosol. N6 acetyl LL 2 6 diaminoheptanedioate amidohydrolase, no gene assigned. MetaNetX MNXR95477.
- L-Glutamate + 3-(Imidazol-4-yl)-2-oxopropyl phosphate ⇌ 2-Oxoglutarate + L-Histidinol phosphate in the cytosol. Histidinol phosphate transaminase (EC 2.6.1.9), encoded by k141_74_140. Rhea 23744, 23745; KEGG R03243; MetaNetX MNXR95852.
- (R)-2,3-Dihydroxy-3-methylpentanoate → R 2 Oxo 3 methylpentanoate + H2O in the cytosol. Dihydroxy acid dehydratase  2 3 dihydroxy 3 methylpentanoate, encoded by k141_74_236. MetaNetX MNXR97360.
- H2O + L-Isoleucine + NAD+ ⇌ R 2 Oxo 3 methylpentanoate + H+ + NADH + Ammonium in the cytosol. Isoleucine dehydrogenase (EC 1.4.1.20, 1.4.1.9), no gene assigned. MetaNetX MNXR100816.
- H2O + S 3 Hydroxyisobutyryl CoA C25H38N7O18P3S → 3-Hydroxy-2-methylpropanoate + CoA + 2 H+ in the cytosol. 3 hydroxyisobutyryl CoA hydrolase (EC 3.1.2.4), no gene assigned. MetaNetX MNXR137943.
- 3-Hydroxy-2-methylpropanoate + NAD+ → 2-Methyl-3-oxopropanoate + H+ + NADH in the cytosol. 3 hydroxyisobutyrate dehydrogenase, encoded by k141_63_63. MetaNetX MNXR100632.
- L-Glutamine + 5-[(5-phospho-1-deoxyribulos-1-ylamino)methylideneamino]-1-(5-phosphoribosyl)imidazole-4-carboxamide → 5-Amino-1-(5-Phospho-D-ribosyl)imidazole-4-carboxamide + D-erythro-1-(Imidazol-4-yl)glycerol 3-phosphate + L-Glutamate + H+ in the cytosol. Imidazole glycerol 3 phosphate synthase (EC 2.4.2.-, 4.1.3.-), encoded by k141_73_38 or (k141_73_38 and k141_74_143). Rhea 24793, 24794; KEGG R04558; MetaNetX MNXR100811.
- D-erythro-1-(Imidazol-4-yl)glycerol 3-phosphate → H2O + 3-(Imidazol-4-yl)-2-oxopropyl phosphate in the cytosol. Imidazoleglycerol phosphate dehydratase (EC 4.2.1.19), encoded by k141_74_141. Rhea 11040, 11041; KEGG R03457; MetaNetX MNXR100813.
- N2-Acetyl-L-ornithine + L-Glutamate ⇌ N-Acetyl-L-glutamate + L Ornithine in the cytosol. Ornithine transacetylase (EC 2.3.1.35), encoded by k141_25_8. Rhea 15349, 15350; KEGG R02282; MetaNetX MNXR102221.
- Carbamoyl phosphate + L Ornithine ⇌ L-Citrulline + H+ + Phosphate in the cytosol. Ornithine carbamoyltransferase (EC 2.1.3.3), encoded by k141_25_5. Rhea 19513, 19514; KEGG R01398; MetaNetX MNXR102137.
- L Methionine S oxide + Reduced thioredoxin → H2O + L-Methionine + Oxidized thioredoxin in the cytosol. L methionine S oxide reductase  trdrd (EC 1.8.4.13, 1.8.4.14), encoded by k141_63_32. KEGG R02025; MetaNetX MNXR101484.
- Hydrogen peroxide + L-Methionine → H2O + L methionine R oxide in the cytosol. L methionine R oxide  H2O2, encoded by k141_63_32. MetaNetX MNXR101486.
- L methionine R oxide + Reduced thioredoxin → H2O + L-Methionine + Oxidized thioredoxin in the cytosol. L methionine R oxide reductase  trdrd, encoded by k141_63_32. MetaNetX MNXR101485.
- H2O + 1-(5-Phosphoribosyl)-AMP → 1-(5-Phosphoribosyl)-5-[(5-phosphoribosylamino)methylideneamino]imidazole-4-carboxamide in the cytosol. Phosphoribosyl AMP cyclohydrolase (EC 3.5.4.19), encoded by k141_73_37. Rhea 20049, 20050; KEGG R04037; MetaNetX MNXR103154.
- L-Cysteate + H+ → CO2 + Taurine in the cytosol. Sulfinoalanine decarboxylase (EC 4.1.1.15, 4.1.1.29), no gene assigned. Rhea 25221, 25222; KEGG R01682; MetaNetX MNXR101032.
- Methanethiol + O-Succinyl-L-homoserine → H+ + L-Methionine + Succinate in the cytosol. O succinylhomoserine lyase  methanethiol (EC 4.2.99.9), encoded by k141_39_21. MetaNetX MNXR104383.
- L-Cysteine + H2O → Hydrogen sulfide + Ammonium + Pyruvate in the cytosol. Tryptophanase  L cysteine (EC 4.4.1.1, 4.4.1.28, 4.4.1.8), encoded by k141_39_21. Rhea 24931, 24932; KEGG R00782; MetaNetX MNXR96994.

Subsystem: Amino acids and related molecules